Glutathione metabolism in Staphylococcus aureus (strain JKD6159)
Subsystem of Path2Models BMID000000142408, a genome-scale metabolic model of Staphylococcus aureus (strain JKD6159). It holds 9 reactions and 7 genes.
The model assigns no subsystems; reactions are grouped by the KEGG pathway of their KEGG reaction, so a group may be only a fragment of its pathway. Arrows are two-way because the pipeline did not curate directions.

1. 6-phospho-D-gluconate:NADP+ 2-oxidoreductase (decarboxylating), EC 1.1.1.-, 1.1.1.44
   CO(2) + D-ribulose 5-phosphate(2-) + NADPH <-> 6-phosphonatooxy-D-gluconate + NADP(+)  (intracellular)
   Genes: SAA6159_01447

2. D-glucose-6-phosphate:NADP+ 1-oxidoreductase, EC 1.1.1.49
   H(+) + 6-O-phosphono-D-glucono-1,5-lactone + NADPH <-> NADP(+) + beta-D-glucose 6-phosphate(2-)  (intracellular)
   Genes: SAA6159_01434

3. Isocitrate:NADP+ oxidoreductase (decarboxylating), EC 1.1.1.42
   CO(2) + 2-oxoglutarate + NADPH <-> NADP(+) + isocitrate(3-)  (intracellular)
   Genes: SAA6159_01618

4. (5-Glutamyl)-peptide:amino-acid 5-glutamyltransferase, EC 2.3.2.2
   H2O + R-S-Glutathione <-> H(+) + R-S-Cysteinylglycine + L-glutamate  (intracellular)
   Genes: SAA6159_00184

5. R04951, EC 3.4.11.1, 3.4.11.2, 3.4.11.23, 3.4.13.-
   H2O + R-S-Cysteinylglycine <-> S-alkyl-L-cysteine + glycine  (intracellular)
   Genes: SAA6159_00801

6. L-cysteinylglycine dipeptidase, EC 3.4.11.1, 3.4.11.2, 3.4.11.23, 3.4.13.-, 3.4.13.18, 3.4.13.3
   H2O + L-cysteinylglycine <-> glycine + L-cysteine zwitterion  (intracellular)
   Genes: SAA6159_00801

7. glutathione gamma-glutamylaminopeptidase, EC 2.3.2.2, 3.4.11.4, 3.4.19.13
   H2O + glutathione <-> L-cysteinylglycine + L-glutamate  (intracellular)
   Genes: SAA6159_00184

8. glutathione:L-amino-acid 5-glutamyltransferase, EC 2.3.2.2
   H(+) + an L-amino acid + glutathione <-> 5-L-glutamyl amino acid + L-cysteinylglycine  (intracellular)
   Genes: SAA6159_00184

9. glutathione:hydrogen-peroxide oxidoreductase, EC 1.11.1.9
   hydrogen peroxide + 2 glutathione <-> glutathione disulfide(2-) + 2 H2O  (intracellular)
   Genes: SAA6159_01159 or SAA6159_02517